Generated by homology with MetaCyc database (JunGeng/Microbiota-D3): molybdenum cofactor biosynthesis
Organism: an organism or community that the file does not name
6 reactions and 9 genes.

reaction | equation | compartment | EC | gene rule | PMID
RXN-8344: molybdopterin adenylyltransferase | ATP + molybdopterin + H+ => molybdopterin adenine dinucleotide + diphosphate | system | 2.7.7.75 | WP_039909991.1 | -
RXN-8348: molybdopterin molybdotransferase | molybdate + molybdopterin adenine dinucleotide + H+ => AMP + MoO2-molybdopterin cofactor + H2O | system | 2.10.1.1 | WP_004608144.1 or WP_004608145.1 or WP_039909991.1 or WP_130574614.1 | -
RXN-8340: GTP 3',8'-cyclase | A(H2) + GTP + S-Adenosyl-L-methionine => an oxidized electron carrier + 5'-deoxyadenosine + (8S)-3',8-cyclo-7,8-dihydroguanosine 5'-triphosphate + L-methionine + H+ | system | 4.1.99.22 | WP_039909981.1 | -
RXN-17809: cyclic pyranopterin monophosphate synthase | (8S)-3',8-cyclo-7,8-dihydroguanosine 5'-triphosphate => diphosphate + cyclic pyranopterin phosphate | system | 4.6.1.17 | WP_004607763.1 | -
RXN0-308: cysteine desulfurase;L-cysteine:[protein cysteine] sulfurtransferase | L-cysteine + -Cys- => L-alanine + C15812 | system | - | WP_004604743.1 or WP_004606764.1 | -
RXN-12473: molybdopterin synthase sulfurtransferase | Carboxyadenylated-MPT-synthases + A(H2) + C15812 => AMP + an oxidized electron carrier + -Cys- + H+ + Thiocarboxylated-MPT-synthases | system | 2.8.1.11 | WP_004605529.1 | -

Genes: WP_004604743.1, WP_004606764.1, WP_004608144.1, WP_004608145.1, WP_039909991.1, WP_130574614.1, WP_039909981.1, WP_004605529.1, WP_004607763.1